MYb535 (Mvgnu/glyclact): Glyoxylate and dicarboxylate metabolism
Organism: an organism or community that the file does not name
4 reactions and 5 genes.
The model file names no subsystems; reactions are grouped by the subsystem or pathway that their identifiers have in BiGG, VMH, KEGG or MetaCyc, so a group may be only a fragment of its pathway.

1. Glycolate oxidase (GLYCTO1), EC 1.1.3.15
   Glycolate + O2 -> Glyoxylate + Hydrogen peroxide  (cytosol)
   Genes: OHGILKNJ_03446
   Rhea 25311, 25312; KEGG R00475; MetaNetX MNXR100338

2. Glyoxylate oxidase (GLXO1)
   Glyoxylate + H2O + NAD+ -> 2 H+ + NADH + Oxalate  (cytosol)
   Genes: OHGILKNJ_03263
   MetaNetX MNXR100304

3. Glycine oxidase (GLYO1), EC 1.4.3.19, 1.4.3.3
   Glycine + H2O + O2 -> Glyoxylate + Hydrogen peroxide + Ammonium  (cytosol)
   Genes: OHGILKNJ_00317
   Rhea 11532, 11533; KEGG R00366; MetaNetX MNXR100352

4. (3R)-3-Hydroxybutanoyl-CoA hydro-lyase (HBCHLR), EC 4.2.1.55
   (R)-3-Hydroxybutyryl-CoA <-> Crotonoyl-CoA + H2O  (cytosol)
   Genes: OHGILKNJ_00924 or OHGILKNJ_04541
   MetaNetX MNXR94890